One carbon pool by folate in an organism or community that the file does not name
Subsystem of SRR9219910.asm1 (Gibbons-Lab/2021_microbiome_course_data), a genome-scale metabolic model of an organism or community that the file does not name. It holds 3 reactions and 5 genes.
The model file names no subsystems; reactions are grouped by the subsystem or pathway that their identifiers have in BiGG, VMH, KEGG or MetaCyc, so a group may be only a fragment of its pathway.

1. Dihydrofolate reductase (NAD+), EC 1.5.1.3
   7,8-Dihydrofolate + H+ + NADH -> NAD+ + 5,6,7,8-Tetrahydrofolate  (cytosol)
   Genes: k141_229_47 or k141_32_88

2. Glycine cleavage complex, EC 2.1.2.10
   S Aminomethyldihydrolipoylprotein CH6NS2X + 5,6,7,8-Tetrahydrofolate -> Dihydrolipolprotein H2S2X + 5,10-Methylenetetrahydrofolate + Ammonium  (cytosol)
   Genes: k141_148_42 or (k141_148_41 and k141_148_42)

3. FGFT_1
   N1-(5-Phospho-D-ribosyl)glycinamide + H2O + 5,10-Methenyltetrahydrofolate -> N2-Formyl-N1-(5-phospho-D-ribosyl)glycinamide + 2 H+ + 5,6,7,8-Tetrahydrofolate  (cytosol)
   Genes: k141_101_19

Genes: k141_229_47, k141_32_88, k141_101_19, k141_148_42, k141_148_41